Organism: Saccharomyces cerevisiae
Category: Metabolite Pathway / Metabolic

Description
The biosynthesis of cardiolipin (CL) begins in the endoplasmic reticulum. Glycerone phosphate interacts with an NADPH resulting in the release of NADP and glycerol 3-phosphate. Glycerol 3-phosphate reacts with glycerol-3-phosphate O-acyltransferase resulting in the release of 1-acyl-sn-glycerol 3-phosphate (lysophosphatidic acid or LysoPA). The resulting compound reacts with an acyl-CoA via lysophosphatidate acyltransferase, resulting in the release of a phosphatidic acid (PA or 1,2-diacyl-sn-glycerol 3-phosphate). Phosphatidic acid is transported to the mitochondrial outer membrane. Once in, it gets transported into the mitochondrial inner membrane. The phosphatidic acid reacts with cytidine triphosphate through a phosphatidate cytidyltransferase resulting in the release of a CDP-diacylglycerol (CDP-DG). The resulting compound reacts with a glycerol 3-phosphate through a CDP-diacylglycerol-glycerol-3-phosphate 3-phosphatidyltransferase resulting in the release of cytidine monophosphate and phosphatidylglycerophosphate (PGP). PGP reacts with phosphatidylglycerophosphatase GEP4 resulting in the release of phosphatidylglycerol (PG). PG reacts with a CDP-DG through a cardiolipin synthase resulting in the release of CL and cytidine monophosphate. Cardiolipin remodelling begins with the removal of an acyl chain to form 1-monolysocardiolipin (1-MLCL) via the lipase Cld1p. This is followed by the enzyme Taz1p transferring an acyl chain from a phospholipid (e.g. phosphatidylcholine) to reform cardiolipin.

Proteins
Glycerol-3-phosphate O-acyltransferase 2 (GPT2, P36148); Glycerol-3-phosphate O-acyltransferase 1 (SCT1, P32784); acyl-CoA:lyso-phospholipid acyltransferase (ALE1, Q08548); Probable 1-acyl-sn-glycerol-3-phosphate acyltransferase (SLC1, P33333); Lipase 4 (TGL4, P36165); Lysophosphatidic acid:oleoyl-CoA acyltransferase 1 (LOA1, Q06508); Lipase 5 (TGL5, Q12043); CDP-diacylglycerol--glycerol-3-phosphate 3-phosphatidyltransferase (PGS1, P25578); Phosphatidate cytidylyltransferase, mitochondrial (TAM41, P53230); Phosphatidylglycerophosphatase GEP4, mitochondrial (GEP4, P38812); Protein UPS1, mitochondrial (UPS1, Q05776); Mitochondrial distribution and morphology protein 34 (MDM34, P53083); Phosphatidate cytidylyltransferase (CDS1, P38221); Mitochondrial distribution and morphology protein 35 (MDM35, O60200); Maintenance of mitochondrial morphology protein 1 (MMM1, P41800); Mitochondrial distribution and morphology protein 10 (MDM10, P18409); Mitochondrial distribution and morphology protein 12 (MDM12, Q92328); Cardiolipin synthase (CMP-forming) (CRD1, Q07560); lipase Cldp1 (CENPK1137D_3078, N1P9W4); transacylase Taz1p (CENPK1137D_1833, N1NWI7)

Metabolites
(2E)-Hexadecenoyl-CoA; 1-MLCL(0:0/12:0/15:0/20:0); 1-palmitoylglycerol 3-phosphate; 2-MLCL(12:0/15:0/20:0/0:0); CDP-DG(12:0/15:0); CDP-DG(20:0/25:1(9Z)); CL(12:0/15:0/20:0/25:1(9Z)); Coenzyme A; Cytidine monophosphate; Cytidine triphosphate; Glycerol 3-phosphate; Glycerone phosphate; Hydrogen Ion; NADP; NADPH; PA(12:0/15:0); PG(16:0/16:0); PGP(16:0/16:0); Palmityl-CoA; Phosphate; Pyrophosphate; Water

Steps
1. Hydrogen Ion + Glycerone phosphate + NADPH => NADP + Glycerol 3-phosphate
2. (2E)-Hexadecenoyl-CoA + Glycerol 3-phosphate => Coenzyme A + 1-palmitoylglycerol 3-phosphate; catalyst: Glycerol-3-phosphate O-acyltransferase (GPT2, SCT1)
3. Palmityl-CoA + 1-palmitoylglycerol 3-phosphate => Coenzyme A + PA(12:0/15:0); catalyst: oleoyl-CoA: lysophosphatidate acyltransferase (LOA1, ALE1, TGL4, SLC1, TGL5)
4. Transport: PA(12:0/15:0) [Mitochondrial Outer Membrane] => PA(12:0/15:0) [Inner Membrane]; transporter: Ups1/Mdm35p heterodimer (UPS1, MDM35)
5. Transport: PA(12:0/15:0) [Endoplasmic Reticulum] => PA(12:0/15:0) [Mitochondrial Outer Membrane]; transporter: ERMES COMPLEX (MMM1, MDM12, MDM10, MDM34)
6. Cytidine triphosphate + Hydrogen Ion + PA(12:0/15:0) => CDP-DG(12:0/15:0) + Pyrophosphate; catalyst: Phosphatidate cytidylyltransferase (CDS1, TAM41); EC 2.7.7.41
7. CDP-DG(12:0/15:0) + Glycerol 3-phosphate => Cytidine monophosphate + PGP(16:0/16:0) + Hydrogen Ion; catalyst: CDP-diacylglycerol--glycerol-3-phosphate 3-phosphatidyltransferase (PGS1); EC 2.7.8.5
8. Water + PGP(16:0/16:0) => PG(16:0/16:0) + Phosphate; catalyst: Phosphatidylglycerophosphatase GEP4, mitochondrial (GEP4); EC 3.1.3.27
9. PG(16:0/16:0) + CDP-DG(20:0/25:1(9Z)) => Cytidine monophosphate + Hydrogen Ion + CL(12:0/15:0/20:0/25:1(9Z)); catalyst: Cardiolipin synthase (CMP-forming) (CRD1); EC 2.7.8.41
10. CL(12:0/15:0/20:0/25:1(9Z)) => CL(12:0/15:0/20:0/25:1(9Z)) (the change is not specified)
11. CL(12:0/15:0/20:0/25:1(9Z)) => 1-MLCL(0:0/12:0/15:0/20:0); catalyst: lipase Cldp1 (CENPK1137D_3078)
12. 1-MLCL(0:0/12:0/15:0/20:0) => 2-MLCL(12:0/15:0/20:0/0:0)
13. 2-MLCL(12:0/15:0/20:0/0:0) => 2-MLCL(12:0/15:0/20:0/0:0) (the change is not specified)
14. 2-MLCL(12:0/15:0/20:0/0:0) => CL(12:0/15:0/20:0/25:1(9Z)); catalyst: transacylase Taz1p (CENPK1137D_1833)

References
PMID 8196651, PMID 7961476, PMID 15210723, PMID 7476212, PMID 8789261, PMID 9169874, PMID 11544256, PMID 8196765, PMID 24374639, PMID 7608137, PMID 1332308, PMID 8972579, PMID 8203164

Pathway: Cardiolipin Biosynthesis CL(12:0/15:0/20:0/25:1(9Z)) (SMP0006117, PW006915)